Cardiolipin Biosynthesis CL(16:1(9Z)/18:4(6Z,9Z,12Z,15Z)/22:5(7Z,10Z,13Z,16Z,19Z)/22:5(4Z,7Z,10Z,13Z,16Z)) (SMP0641469)

Organism: Rattus norvegicus
Category: Metabolite Pathway / Metabolic

Description
Cardiolipin (CL) is an important component of the inner mitochondrial membrane where it constitutes about 20% of the total lipid composition. It is essential for the optimal function of numerous enzymes that are involved in mitochondrial energy metabolism (Wikipedia). Cardiolipin biosynthesis occurs mainly in the mitochondria, but there also exists an alternative synthesis route for CDP-diacylglycerol that takes place in the endoplasmic reticulum. This second route may supplement this pathway. All membrane-localized enzymes are coloured dark green in the image. First, dihydroxyacetone phosphate (or glycerone phosphate) from glycolysis is used by the cytosolic enzyme glycerol-3-phosphate dehydrogenase [NAD(+)] to synthesize sn-glycerol 3-phosphate. Second, the mitochondrial outer membrane enzyme glycerol-3-phosphate acyltransferase esterifies an acyl-group to the sn-1 position of sn-glycerol 3-phosphate to form 1-acyl-sn-glycerol 3-phosphate (lysophosphatidic acid or LPA). Third, the enzyme 1-acyl-sn-glycerol-3-phosphate acyltransferase converts LPA into phosphatidic acid (PA or 1,2-diacyl-sn-glycerol 3-phosphate) by esterifying an acyl-group to the sn-2 position of the glycerol backbone. PA is then transferred to the inner mitochondrial membrane to continue cardiolipin synthesis. Fourth, magnesium-dependent phosphatidate cytidylyltransferase catalyzes the conversion of PA into CDP-diacylglycerol. Fifth, CDP-diacylglycerol--glycerol-3-phosphate 3-phosphatidyltransferase synthesizes phosphatidylglycerophosphate (PGP). Sixth, phosphatidylglycerophosphatase and protein-tyrosine phosphatase dephosphorylates PGP to form phosphatidylglycerol (PG). Last, cardiolipin synthase catalyzes the synthesis of cardiolipin by transferring a phosphatidyl group from a second CDP-diacylglycerol to PG. It requires a divalent metal cation cofactor.

References
PMID 15057822, PMID 22673903, PMID 15489334, PMID 15632090